Pathway: Fatty acid metabolism - Oceanimonas sp. GK1
KEGG pathway oce01212
Organism: Oceanimonas sp. GK1 (Prokaryotes > Bacteria > other Gammaproteobacteria > Oceanimonas)
Derived from the reference map by orthology, which does not show that the pathway is active here.
Class: Pathway map

## Fatty acid biosynthesis, elongation (module M00083, complete in this genome)
Step 1: Acetyl-[acyl-carrier protein] + Malonyl-[acyl-carrier protein] => Acetoacetyl-[acp]. Acetyl-[acyl-carrier protein] + Malonyl-[acyl-carrier protein] <=> Acetoacetyl-[acp] + CO2 + Acyl-carrier protein (R04355, EC 2.3.1.179, 2.3.1.41). Catalysed by 3-oxoacyl-[acyl-carrier-protein] synthase I: GU3_07755, GU3_11865; 3-oxoacyl-[acyl-carrier-protein] synthase II: GU3_09875.
Step 2: Acetoacetyl-[acp] => (3R)-3-Hydroxybutanoyl-[acyl-carrier protein]. (3R)-3-Hydroxybutanoyl-[acyl-carrier protein] + NADP+ <=> Acetoacetyl-[acp] + NADPH + H+ (R04533, EC 1.1.1.100). Catalysed by 3-oxoacyl-[acyl-carrier protein] reductase: fabG (GU3_00400), GU3_05015, fabG (GU3_09865), GU3_12610, fabG (GU3_15170).
Step 3: (3R)-3-Hydroxybutanoyl-[acyl-carrier protein] => But-2-enoyl-[acyl-carrier protein]. (3R)-3-Hydroxybutanoyl-[acyl-carrier protein] <=> But-2-enoyl-[acyl-carrier protein] + H2O (R04428, EC 4.2.1.59). Catalysed by 3-hydroxyacyl-[acyl-carrier protein] dehydratase / trans-2-decenoyl-[acyl-carrier protein] isomerase: GU3_10350; 3-hydroxyacyl-[acyl-carrier-protein] dehydratase: fabZ (GU3_12935).
Step 4: But-2-enoyl-[acyl-carrier protein] => Butyryl-[acp]. Butyryl-[acp] + NAD+ <=> But-2-enoyl-[acyl-carrier protein] + NADH + H+ (R04429, EC 1.3.1.9). Catalysed by enoyl-[acyl-carrier protein] reductase / trans-2-enoyl-CoA reductase (NAD+): GU3_06675.
Step 5: Butyryl-[acp] + Malonyl-[acyl-carrier protein] => 3-Oxohexanoyl-[acp]. Butyryl-[acp] + Malonyl-[acyl-carrier protein] <=> 3-Oxohexanoyl-[acp] + CO2 + Acyl-carrier protein (R04952, EC 2.3.1.179, 2.3.1.41). Catalysed by 3-oxoacyl-[acyl-carrier-protein] synthase I: GU3_07755, GU3_11865; 3-oxoacyl-[acyl-carrier-protein] synthase II: GU3_09875.
Step 6: 3-Oxohexanoyl-[acp] => (3R)-3-Hydroxyhexanoyl-[acyl-carrier protein]. (3R)-3-Hydroxyhexanoyl-[acyl-carrier protein] + NADP+ <=> 3-Oxohexanoyl-[acp] + NADPH + H+ (R04953, EC 1.1.1.100). Catalysed by 3-oxoacyl-[acyl-carrier protein] reductase: fabG, GU3_05015, GU3_12610.
Step 7: (3R)-3-Hydroxyhexanoyl-[acyl-carrier protein] => trans-Hex-2-enoyl-[acp]. (3R)-3-Hydroxyhexanoyl-[acyl-carrier protein] <=> trans-Hex-2-enoyl-[acp] + H2O (R04954, EC 4.2.1.59). Catalysed by 3-hydroxyacyl-[acyl-carrier protein] dehydratase / trans-2-decenoyl-[acyl-carrier protein] isomerase: GU3_10350; 3-hydroxyacyl-[acyl-carrier-protein] dehydratase: fabZ.
Step 8: trans-Hex-2-enoyl-[acp] => Hexanoyl-[acp]. Hexanoyl-[acp] + NAD+ <=> trans-Hex-2-enoyl-[acp] + NADH + H+ (R04955, EC 1.3.1.9). Catalysed by enoyl-[acyl-carrier protein] reductase / trans-2-enoyl-CoA reductase (NAD+): GU3_06675.
Step 9: Hexanoyl-[acp] + Malonyl-[acyl-carrier protein] => 3-Oxooctanoyl-[acp]. Hexanoyl-[acp] + Malonyl-[acyl-carrier protein] <=> 3-Oxooctanoyl-[acp] + CO2 + Acyl-carrier protein (R04957, EC 2.3.1.179, 2.3.1.41). Catalysed by 3-oxoacyl-[acyl-carrier-protein] synthase I: GU3_07755, GU3_11865; 3-oxoacyl-[acyl-carrier-protein] synthase II: GU3_09875.
Step 10: 3-Oxooctanoyl-[acp] => (3R)-3-Hydroxyoctanoyl-[acyl-carrier protein]. (3R)-3-Hydroxyoctanoyl-[acyl-carrier protein] + NADP+ <=> 3-Oxooctanoyl-[acp] + NADPH + H+ (R04536, EC 1.1.1.100). Catalysed by 3-oxoacyl-[acyl-carrier protein] reductase: fabG, GU3_05015, GU3_12610.
Step 11: (3R)-3-Hydroxyoctanoyl-[acyl-carrier protein] => trans-Oct-2-enoyl-[acp]. (3R)-3-Hydroxyoctanoyl-[acyl-carrier protein] <=> trans-Oct-2-enoyl-[acp] + H2O (R04537, EC 4.2.1.59). Catalysed by 3-hydroxyacyl-[acyl-carrier protein] dehydratase / trans-2-decenoyl-[acyl-carrier protein] isomerase: GU3_10350; 3-hydroxyacyl-[acyl-carrier-protein] dehydratase: fabZ.
Step 12: trans-Oct-2-enoyl-[acp] => Octanoyl-[acp]. Octanoyl-[acp] + NAD+ <=> trans-Oct-2-enoyl-[acp] + NADH + H+ (R04958, EC 1.3.1.9). Catalysed by enoyl-[acyl-carrier protein] reductase / trans-2-enoyl-CoA reductase (NAD+): GU3_06675.
Step 13: Octanoyl-[acp] + Malonyl-[acyl-carrier protein] => 3-Oxodecanoyl-[acp]. Octanoyl-[acp] + Malonyl-[acyl-carrier protein] <=> 3-Oxodecanoyl-[acp] + CO2 + Acyl-carrier protein (R04960, EC 2.3.1.179, 2.3.1.41). Catalysed by 3-oxoacyl-[acyl-carrier-protein] synthase I: GU3_07755, GU3_11865; 3-oxoacyl-[acyl-carrier-protein] synthase II: GU3_09875.
Step 14: 3-Oxodecanoyl-[acp] => (3R)-3-Hydroxydecanoyl-[acyl-carrier protein]. (3R)-3-Hydroxydecanoyl-[acyl-carrier protein] + NADP+ <=> 3-Oxodecanoyl-[acp] + NADPH (R04534, EC 1.1.1.100). Catalysed by 3-oxoacyl-[acyl-carrier protein] reductase: fabG, GU3_05015, GU3_12610.
Step 15: (3R)-3-Hydroxydecanoyl-[acyl-carrier protein] => trans-Dec-2-enoyl-[acp]. (3R)-3-Hydroxydecanoyl-[acyl-carrier protein] <=> trans-Dec-2-enoyl-[acp] + H2O (R04535, EC 4.2.1.59). Catalysed by 3-hydroxyacyl-[acyl-carrier protein] dehydratase / trans-2-decenoyl-[acyl-carrier protein] isomerase: GU3_10350; 3-hydroxyacyl-[acyl-carrier-protein] dehydratase: fabZ.
Step 16: trans-Dec-2-enoyl-[acp] => Decanoyl-[acp]. Decanoyl-[acp] + NAD+ <=> trans-Dec-2-enoyl-[acp] + NADH + H+ (R04961, EC 1.3.1.9). Catalysed by enoyl-[acyl-carrier protein] reductase / trans-2-enoyl-CoA reductase (NAD+): GU3_06675.
Step 17: Decanoyl-[acp] + Malonyl-[acyl-carrier protein] => 3-Oxododecanoyl-[acp]. Decanoyl-[acp] + Malonyl-[acyl-carrier protein] <=> 3-Oxododecanoyl-[acp] + CO2 + Acyl-carrier protein (R04963, EC 2.3.1.179, 2.3.1.41). Catalysed by 3-oxoacyl-[acyl-carrier-protein] synthase I: GU3_07755, GU3_11865; 3-oxoacyl-[acyl-carrier-protein] synthase II: GU3_09875.
Step 18: 3-Oxododecanoyl-[acp] => (3R)-3-Hydroxydodecanoyl-[acyl-carrier protein]. (3R)-3-Hydroxydodecanoyl-[acyl-carrier protein] + NADP+ <=> 3-Oxododecanoyl-[acp] + NADPH + H+ (R04964, EC 1.1.1.100). Catalysed by 3-oxoacyl-[acyl-carrier protein] reductase: fabG, GU3_05015, GU3_12610.
Step 19: (3R)-3-Hydroxydodecanoyl-[acyl-carrier protein] => trans-Dodec-2-enoyl-[acp]. (3R)-3-Hydroxydodecanoyl-[acyl-carrier protein] <=> trans-Dodec-2-enoyl-[acp] + H2O (R04965, EC 4.2.1.59). Catalysed by 3-hydroxyacyl-[acyl-carrier protein] dehydratase / trans-2-decenoyl-[acyl-carrier protein] isomerase: GU3_10350; 3-hydroxyacyl-[acyl-carrier-protein] dehydratase: fabZ.
Step 20: trans-Dodec-2-enoyl-[acp] => Dodecanoyl-[acyl-carrier protein]. Dodecanoyl-[acyl-carrier protein] + NAD+ <=> trans-Dodec-2-enoyl-[acp] + NADH + H+ (R04724, EC 1.3.1.9). Catalysed by enoyl-[acyl-carrier protein] reductase / trans-2-enoyl-CoA reductase (NAD+): GU3_06675.
Step 21: Dodecanoyl-[acyl-carrier protein] + Malonyl-[acyl-carrier protein] => 3-Oxotetradecanoyl-[acp]. Dodecanoyl-[acyl-carrier protein] + Malonyl-[acyl-carrier protein] <=> 3-Oxotetradecanoyl-[acp] + CO2 + Acyl-carrier protein (R04726, EC 2.3.1.179, 2.3.1.41). Catalysed by 3-oxoacyl-[acyl-carrier-protein] synthase I: GU3_07755, GU3_11865; 3-oxoacyl-[acyl-carrier-protein] synthase II: GU3_09875.
Step 22: 3-Oxotetradecanoyl-[acp] => (3R)-3-Hydroxytetradecanoyl-[acyl-carrier protein]. (3R)-3-Hydroxytetradecanoyl-[acyl-carrier protein] + NADP+ <=> 3-Oxotetradecanoyl-[acp] + NADPH + H+ (R04566, EC 1.1.1.100). Catalysed by 3-oxoacyl-[acyl-carrier protein] reductase: fabG, GU3_05015, GU3_12610.
Step 23: (3R)-3-Hydroxytetradecanoyl-[acyl-carrier protein] => trans-Tetradec-2-enoyl-[acp]. (3R)-3-Hydroxytetradecanoyl-[acyl-carrier protein] <=> trans-Tetradec-2-enoyl-[acp] + H2O (R04568, EC 4.2.1.59). Catalysed by 3-hydroxyacyl-[acyl-carrier protein] dehydratase / trans-2-decenoyl-[acyl-carrier protein] isomerase: GU3_10350; 3-hydroxyacyl-[acyl-carrier-protein] dehydratase: fabZ.
Step 24: trans-Tetradec-2-enoyl-[acp] => Tetradecanoyl-[acp]. Tetradecanoyl-[acp] + NAD+ <=> trans-Tetradec-2-enoyl-[acp] + NADH + H+ (R04966, EC 1.3.1.9). Catalysed by enoyl-[acyl-carrier protein] reductase / trans-2-enoyl-CoA reductase (NAD+): GU3_06675.
Step 25: Tetradecanoyl-[acp] + Malonyl-[acyl-carrier protein] => 3-Oxohexadecanoyl-[acp]. Tetradecanoyl-[acp] + Malonyl-[acyl-carrier protein] <=> 3-Oxohexadecanoyl-[acp] + CO2 + Acyl-carrier protein (R04968, EC 2.3.1.179, 2.3.1.41). Catalysed by 3-oxoacyl-[acyl-carrier-protein] synthase I: GU3_07755, GU3_11865; 3-oxoacyl-[acyl-carrier-protein] synthase II: GU3_09875.
Step 26: 3-Oxohexadecanoyl-[acp] => (3R)-3-Hydroxypalmitoyl-[acyl-carrier protein]. (3R)-3-Hydroxypalmitoyl-[acyl-carrier protein] + NADP+ <=> 3-Oxohexadecanoyl-[acp] + NADPH + H+ (R04543, EC 1.1.1.100). Catalysed by 3-oxoacyl-[acyl-carrier protein] reductase: fabG, GU3_05015, GU3_12610.
Step 27: (3R)-3-Hydroxypalmitoyl-[acyl-carrier protein] => trans-Hexadec-2-enoyl-[acp]. (3R)-3-Hydroxypalmitoyl-[acyl-carrier protein] <=> trans-Hexadec-2-enoyl-[acp] + H2O (R04544, EC 4.2.1.59). Catalysed by 3-hydroxyacyl-[acyl-carrier protein] dehydratase / trans-2-decenoyl-[acyl-carrier protein] isomerase: GU3_10350; 3-hydroxyacyl-[acyl-carrier-protein] dehydratase: fabZ.
Step 28: trans-Hexadec-2-enoyl-[acp] => Hexadecanoyl-[acp]. Hexadecanoyl-[acp] + NAD+ <=> trans-Hexadec-2-enoyl-[acp] + NADH + H+ (R04969, EC 1.3.1.9). Catalysed by enoyl-[acyl-carrier protein] reductase / trans-2-enoyl-CoA reductase (NAD+): GU3_06675.

## beta-Oxidation (module M00087, complete in this genome)
Step 1: Palmitoyl-CoA => trans-Hexadec-2-enoyl-CoA. Palmitoyl-CoA + FAD <=> trans-Hexadec-2-enoyl-CoA + FADH2 (R01279, EC 1.3.99.-). Catalysed by acyl-CoA dehydrogenase: GU3_10975.
Step 2: trans-Hexadec-2-enoyl-CoA <=> (S)-3-Hydroxyhexadecanoyl-CoA. (S)-3-Hydroxyhexadecanoyl-CoA <=> trans-Hexadec-2-enoyl-CoA + H2O (R04738, EC 4.2.1.17). Catalysed by 3-hydroxyacyl-CoA dehydrogenase / enoyl-CoA hydratase / 3-hydroxybutyryl-CoA epimerase: fadJ (GU3_11625); 3-hydroxyacyl-CoA dehydrogenase / enoyl-CoA hydratase / 3-hydroxybutyryl-CoA epimerase / enoyl-CoA isomerase: fadB (GU3_01845).
Step 3: (S)-3-Hydroxyhexadecanoyl-CoA <=> 3-Oxopalmitoyl-CoA. (S)-3-Hydroxyhexadecanoyl-CoA + NAD+ <=> 3-Oxopalmitoyl-CoA + NADH + H+ (R04737, EC 1.1.1.35). Catalysed by 3-hydroxyacyl-CoA dehydrogenase / enoyl-CoA hydratase / 3-hydroxybutyryl-CoA epimerase: fadJ; 3-hydroxyacyl-CoA dehydrogenase / enoyl-CoA hydratase / 3-hydroxybutyryl-CoA epimerase / enoyl-CoA isomerase: fadB.
Step 4: 3-Oxopalmitoyl-CoA <=> Tetradecanoyl-CoA + Acetyl-CoA. Tetradecanoyl-CoA + Acetyl-CoA <=> CoA + 3-Oxopalmitoyl-CoA (R03991, EC 2.3.1.16). Catalysed by acetyl-CoA acyltransferase: fadA (GU3_01850), fadI (GU3_11630).
Step 5: Tetradecanoyl-CoA => trans-Tetradec-2-enoyl-CoA. Tetradecanoyl-CoA + FAD <=> trans-Tetradec-2-enoyl-CoA + FADH2 (R03990, EC 1.3.99.-). Catalysed by acyl-CoA dehydrogenase: GU3_10975.
Step 6: trans-Tetradec-2-enoyl-CoA <=> (S)-3-Hydroxytetradecanoyl-CoA. (S)-3-Hydroxytetradecanoyl-CoA <=> trans-Tetradec-2-enoyl-CoA + H2O (R04740, EC 4.2.1.17). Catalysed by 3-hydroxyacyl-CoA dehydrogenase / enoyl-CoA hydratase / 3-hydroxybutyryl-CoA epimerase: fadJ; 3-hydroxyacyl-CoA dehydrogenase / enoyl-CoA hydratase / 3-hydroxybutyryl-CoA epimerase / enoyl-CoA isomerase: fadB.
Step 7: (S)-3-Hydroxytetradecanoyl-CoA <=> 3-Oxotetradecanoyl-CoA. (S)-3-Hydroxytetradecanoyl-CoA + NAD+ <=> 3-Oxotetradecanoyl-CoA + NADH (R04739, EC 1.1.1.35). Catalysed by 3-hydroxyacyl-CoA dehydrogenase / enoyl-CoA hydratase / 3-hydroxybutyryl-CoA epimerase: fadJ; 3-hydroxyacyl-CoA dehydrogenase / enoyl-CoA hydratase / 3-hydroxybutyryl-CoA epimerase / enoyl-CoA isomerase: fadB.
Step 8: 3-Oxotetradecanoyl-CoA <=> Lauroyl-CoA + Acetyl-CoA. Lauroyl-CoA + Acetyl-CoA <=> CoA + 3-Oxotetradecanoyl-CoA (R03858, EC 2.3.1.16). Catalysed by acetyl-CoA acyltransferase: fadA, fadI.
Step 9: Lauroyl-CoA => 2-trans-Dodecenoyl-CoA. Lauroyl-CoA + FAD <=> 2-trans-Dodecenoyl-CoA + FADH2 (R03857, EC 1.3.99.-). Catalysed by acyl-CoA dehydrogenase: GU3_10975.
Step 10: 2-trans-Dodecenoyl-CoA <=> (S)-3-Hydroxydodecanoyl-CoA. (S)-3-Hydroxydodecanoyl-CoA <=> 2-trans-Dodecenoyl-CoA + H2O (R04170, EC 4.2.1.17). Catalysed by 3-hydroxyacyl-CoA dehydrogenase / enoyl-CoA hydratase / 3-hydroxybutyryl-CoA epimerase: fadJ; 3-hydroxyacyl-CoA dehydrogenase / enoyl-CoA hydratase / 3-hydroxybutyryl-CoA epimerase / enoyl-CoA isomerase: fadB.
Step 11: (S)-3-Hydroxydodecanoyl-CoA <=> 3-Oxododecanoyl-CoA. (S)-3-Hydroxydodecanoyl-CoA + NAD+ <=> 3-Oxododecanoyl-CoA + NADH + H+ (R04741, EC 1.1.1.35). Catalysed by 3-hydroxyacyl-CoA dehydrogenase / enoyl-CoA hydratase / 3-hydroxybutyryl-CoA epimerase: fadJ; 3-hydroxyacyl-CoA dehydrogenase / enoyl-CoA hydratase / 3-hydroxybutyryl-CoA epimerase / enoyl-CoA isomerase: fadB.
Step 12: 3-Oxododecanoyl-CoA <=> Decanoyl-CoA + Acetyl-CoA. Decanoyl-CoA + Acetyl-CoA <=> CoA + 3-Oxododecanoyl-CoA (R04742, EC 2.3.1.16). Catalysed by acetyl-CoA acyltransferase: fadA, fadI.
Step 13: Decanoyl-CoA => trans-Dec-2-enoyl-CoA. Decanoyl-CoA + FAD <=> trans-Dec-2-enoyl-CoA + FADH2 (R04754, EC 1.3.99.-). Catalysed by acyl-CoA dehydrogenase: GU3_10975.
Step 14: trans-Dec-2-enoyl-CoA <=> (S)-Hydroxydecanoyl-CoA. (S)-Hydroxydecanoyl-CoA <=> trans-Dec-2-enoyl-CoA + H2O (R04744, EC 4.2.1.17). Catalysed by 3-hydroxyacyl-CoA dehydrogenase / enoyl-CoA hydratase / 3-hydroxybutyryl-CoA epimerase: fadJ; 3-hydroxyacyl-CoA dehydrogenase / enoyl-CoA hydratase / 3-hydroxybutyryl-CoA epimerase / enoyl-CoA isomerase: fadB.
Step 15: (S)-Hydroxydecanoyl-CoA <=> 3-Oxodecanoyl-CoA. Reaction R04743. No gene is listed for this step.
Step 16: 3-Oxodecanoyl-CoA <=> Octanoyl-CoA + Acetyl-CoA. Octanoyl-CoA + Acetyl-CoA <=> CoA + 3-Oxodecanoyl-CoA (R03778, EC 2.3.1.16). Catalysed by acetyl-CoA acyltransferase: fadA, fadI.
Step 17: Octanoyl-CoA => trans-Oct-2-enoyl-CoA. Octanoyl-CoA + FAD <=> trans-Oct-2-enoyl-CoA + FADH2 (R03777, EC 1.3.99.-). Catalysed by acyl-CoA dehydrogenase: GU3_10975.
Step 18: trans-Oct-2-enoyl-CoA <=> (S)-3-Hydroxyoctanoyl-CoA. (S)-3-Hydroxyoctanoyl-CoA <=> trans-Oct-2-enoyl-CoA + H2O (R04746, EC 4.2.1.17). Catalysed by 3-hydroxyacyl-CoA dehydrogenase / enoyl-CoA hydratase / 3-hydroxybutyryl-CoA epimerase: fadJ; 3-hydroxyacyl-CoA dehydrogenase / enoyl-CoA hydratase / 3-hydroxybutyryl-CoA epimerase / enoyl-CoA isomerase: fadB.
Step 19: (S)-3-Hydroxyoctanoyl-CoA <=> 3-Oxooctanoyl-CoA. (S)-3-Hydroxyoctanoyl-CoA + NAD+ <=> 3-Oxooctanoyl-CoA + NADH + H+ (R04745, EC 1.1.1.35). Catalysed by 3-hydroxyacyl-CoA dehydrogenase / enoyl-CoA hydratase / 3-hydroxybutyryl-CoA epimerase: fadJ; 3-hydroxyacyl-CoA dehydrogenase / enoyl-CoA hydratase / 3-hydroxybutyryl-CoA epimerase / enoyl-CoA isomerase: fadB.
Step 20: 3-Oxooctanoyl-CoA <=> Hexanoyl-CoA + Acetyl-CoA. Hexanoyl-CoA + Acetyl-CoA <=> CoA + 3-Oxooctanoyl-CoA (R04747, EC 2.3.1.16). Catalysed by acetyl-CoA acyltransferase: fadA, fadI.
Step 21: Hexanoyl-CoA => trans-Hex-2-enoyl-CoA. Hexanoyl-CoA + FAD <=> trans-Hex-2-enoyl-CoA + FADH2 (R04751, EC 1.3.99.-). Catalysed by acyl-CoA dehydrogenase: GU3_10975.
Step 22: trans-Hex-2-enoyl-CoA <=> (S)-Hydroxyhexanoyl-CoA. (S)-Hydroxyhexanoyl-CoA <=> trans-Hex-2-enoyl-CoA + H2O (R04749, EC 4.2.1.17). Catalysed by 3-hydroxyacyl-CoA dehydrogenase / enoyl-CoA hydratase / 3-hydroxybutyryl-CoA epimerase: fadJ; 3-hydroxyacyl-CoA dehydrogenase / enoyl-CoA hydratase / 3-hydroxybutyryl-CoA epimerase / enoyl-CoA isomerase: fadB.
Step 23: (S)-Hydroxyhexanoyl-CoA <=> 3-Oxohexanoyl-CoA. (S)-Hydroxyhexanoyl-CoA + NAD+ <=> 3-Oxohexanoyl-CoA + NADH + H+ (R04748, EC 1.1.1.35). Catalysed by 3-hydroxyacyl-CoA dehydrogenase / enoyl-CoA hydratase / 3-hydroxybutyryl-CoA epimerase: fadJ; 3-hydroxyacyl-CoA dehydrogenase / enoyl-CoA hydratase / 3-hydroxybutyryl-CoA epimerase / enoyl-CoA isomerase: fadB.
Step 24: 3-Oxohexanoyl-CoA <=> Butanoyl-CoA + Acetyl-CoA. Acetyl-CoA + Butanoyl-CoA <=> CoA + 3-Oxohexanoyl-CoA (R01177, EC 2.3.1.16, 2.3.1.9). Catalysed by acetyl-CoA C-acetyltransferase: GU3_11250, GU3_15200; acetyl-CoA acyltransferase: fadA, fadI.
Step 25: Butanoyl-CoA <=> Crotonoyl-CoA. Butanoyl-CoA + FAD <=> FADH2 + Crotonoyl-CoA (R01175, EC 1.3.99.-). Catalysed by acyl-CoA dehydrogenase: GU3_10975.
Step 26: Crotonoyl-CoA <=> (S)-3-Hydroxybutanoyl-CoA. (S)-3-Hydroxybutanoyl-CoA <=> Crotonoyl-CoA + H2O (R03026, EC 4.2.1.17). Catalysed by 3-hydroxyacyl-CoA dehydrogenase / enoyl-CoA hydratase / 3-hydroxybutyryl-CoA epimerase: fadJ; 3-hydroxyacyl-CoA dehydrogenase / enoyl-CoA hydratase / 3-hydroxybutyryl-CoA epimerase / enoyl-CoA isomerase: fadB.
Step 27: (S)-3-Hydroxybutanoyl-CoA <=> Acetoacetyl-CoA. (S)-3-Hydroxybutanoyl-CoA + NAD+ <=> Acetoacetyl-CoA + NADH + H+ (R01975, EC 1.1.1.35). Catalysed by 3-hydroxyacyl-CoA dehydrogenase / enoyl-CoA hydratase / 3-hydroxybutyryl-CoA epimerase: fadJ; 3-hydroxyacyl-CoA dehydrogenase / enoyl-CoA hydratase / 3-hydroxybutyryl-CoA epimerase / enoyl-CoA isomerase: fadB.
Step 28: Acetoacetyl-CoA <=> Acetyl-CoA. 2 Acetyl-CoA <=> CoA + Acetoacetyl-CoA (R00238, EC 2.3.1.16, 2.3.1.9). Catalysed by acetyl-CoA C-acetyltransferase: GU3_11250, GU3_15200; acetyl-CoA acyltransferase: fadA, fadI.

## Fatty acid biosynthesis, initiation (module M00082, complete in this genome)
Step 1: Acetyl-CoA => Malonyl-CoA. ATP + Acetyl-CoA + HCO3- <=> ADP + Orthophosphate + Malonyl-CoA (R00742, EC 6.4.1.2). Catalysed by acetyl-CoA carboxylase, biotin carboxylase subunit: GU3_05690; acetyl-CoA carboxylase carboxyl transferase subunit alpha: GU3_12910; acetyl-CoA carboxylase carboxyl transferase subunit beta: GU3_11840; acetyl-CoA carboxylase biotin carboxyl carrier protein: GU3_05695.
Step 2: Malonyl-CoA => Malonyl-[acyl-carrier protein]. Malonyl-CoA + Acyl-carrier protein <=> CoA + Malonyl-[acyl-carrier protein] (R01626, EC 2.3.1.39). Catalysed by [acyl-carrier-protein] S-malonyltransferase: GU3_09860.
Step 3: From the substrate of step 1: Acetyl-CoA => Acetyl-[acyl-carrier protein]. Reaction R01624. No gene is listed for this step.
Step 4: Acetyl-[acyl-carrier protein] + Malonyl-[acyl-carrier protein] => Acetoacetyl-[acp]. Reaction R04355 (GU3_07755, GU3_11865, GU3_09875), as in step 1 of module M00083.
- Alternative to steps 3-4: Acetyl-CoA + Malonyl-[acyl-carrier protein] => Acetoacetyl-[acp]. Acetyl-CoA + Malonyl-[acyl-carrier protein] <=> Acetoacetyl-[acp] + CoA + CO2 (R10707, EC 2.3.1.180). Catalysed by 3-oxoacyl-[acyl-carrier-protein] synthase III: GU3_09855, GU3_13650.

## Further reactions
- Hexadecanoic acid => Palmitoyl-CoA. ATP + Hexadecanoic acid + CoA <=> AMP + Palmitoyl-CoA + Diphosphate (R01280, EC 6.2.1.3). Catalysed by long-chain-fatty-acid---CoA ligase: GU3_10885.
- Hexadecanoyl-[acp] => 3-Oxostearoyl-[acp]. Hexadecanoyl-[acp] + Malonyl-[acyl-carrier protein] <=> 3-Oxostearoyl-[acp] + Acyl-carrier protein + CO2 (R07762, EC 2.3.1.179, 2.3.1.41). Catalysed by 3-oxoacyl-[acyl-carrier-protein] synthase I: GU3_07755, GU3_11865; 3-oxoacyl-[acyl-carrier-protein] synthase II: GU3_09875.
- 3-Oxostearoyl-[acp] => (3R)-3-Hydroxyoctadecanoyl-[acyl-carrier protein]. 3-Oxostearoyl-[acp] + NADPH + H+ <=> (3R)-3-Hydroxyoctadecanoyl-[acyl-carrier protein] + NADP+ (R07763, EC 1.1.1.100). Catalysed by 3-oxoacyl-[acyl-carrier protein] reductase: fabG, GU3_05015, GU3_12610.
- (3R)-3-Hydroxyoctadecanoyl-[acyl-carrier protein] => (2E)-Octadecenoyl-[acp]. (3R)-3-Hydroxyoctadecanoyl-[acyl-carrier protein] <=> (2E)-Octadecenoyl-[acp] + H2O (R07764, EC 2.3.1.-, 4.2.1.-). Catalysed by 3-hydroxyacyl-[acyl-carrier-protein] dehydratase: fabZ.

## Modules complete in this genome
- beta-Oxidation, acyl-CoA synthesis (M00086)
- Fatty acid biosynthesis, initiation (M00082)
- Fatty acid biosynthesis, elongation (M00083)
- beta-Oxidation (M00087)
